Pentose phosphate pathway in Chlamydia trachomatis serovar G (strain G/11074)
Subsystem of Path2Models BMID000000142501, a genome-scale metabolic model of Chlamydia trachomatis serovar G (strain G/11074). It holds 15 reactions and 20 genes.
The model assigns no subsystems; reactions are grouped by the KEGG pathway of their KEGG reaction, so a group may be only a fragment of its pathway. Arrows are two-way because the pipeline did not curate directions.

reaction | equation | compartment | EC | gene rule | PMID
MNXR2184_i: D-fructose-1,6-bisphosphate D-glyceraldehyde-3-phosphate-lyase (glycerone-phosphate-forming) | D-fructofuranose 1,6-bisphosphate(4-) <=> D-glyceraldehyde 3-phosphate + glycerone phosphate | intracellular | 4.1.2.13 | G11074_01105 or MetaCyc_GJU4_226_MONOMER | -
MNXR56324_i: Sedoheptulose-7-phosphate:D-glyceraldehyde-3-phosphate glycolaldehyde transferase | sedoheptulose 7-phosphate(2-) + D-glyceraldehyde 3-phosphate <=> D-xylulose 5-phosphate(2-) + D-ribose 5-phosphate | intracellular | 2.2.1.1 | G11074_03970 or MetaCyc_GJU4_798_MONOMER | -
MNXR55894_i: D-ribose-5-phosphate aldose-ketose-isomerase | D-ribulose 5-phosphate(2-) <=> D-ribose 5-phosphate | intracellular | 5.3.1.20, 5.3.1.6 | G11074_01095 or MetaCyc_GJU4_224_MONOMER | -
MNXR4653_i: D-Ribulose-5-phosphate 3-epimerase | D-xylulose 5-phosphate(2-) <=> D-ribulose 5-phosphate(2-) | intracellular | 5.1.3.1 | G11074_00625 or MetaCyc_GJU4_125_MONOMER | -
MNXR2793_i: 6-phospho-D-gluconate:NADP+ 2-oxidoreductase (decarboxylating) | CO(2) + D-ribulose 5-phosphate(2-) + NADPH <=> 6-phosphonatooxy-D-gluconate + NADP(+) | intracellular | 1.1.1.-, 1.1.1.44 | G11074_00330 or MetaCyc_GJU4_67_MONOMER | -
MNXR4190_i: 6-Phospho-D-glucono-1,5-lactone lactonohydrolase | H2O + 6-O-phosphono-D-glucono-1,5-lactone <=> H(+) + 6-phosphonatooxy-D-gluconate | intracellular | 3.1.1.31 | G11074_00960 or MetaCyc_GJU4_195_MONOMER | -
MNXR2456_i: D-glucose-6-phosphate:NADP+ 1-oxidoreductase | H(+) + 6-O-phosphono-D-glucono-1,5-lactone + NADPH <=> NADP(+) + beta-D-glucose 6-phosphate(2-) | intracellular | 1.1.1.49 | G11074_00955 or MetaCyc_GJU4_194_MONOMER | -
MNXR6501_i: alpha-D-Glucose 6-phosphate ketol-isomerase | alpha-D-glucose 6-phosphate(2-) <=> beta-D-glucose 6-phosphate(2-) | intracellular | 5.1.3.15, 5.3.1.9 | G11074_01950 | -
MNXR6972_i: D-glyceraldehyde 3-phosphate:NADP+ oxidoreductase | H2O + NADP(+) + D-glyceraldehyde 3-phosphate <=> 2 H(+) + 3-phospho-D-glycerate + NADPH | intracellular | 1.2.1.9 | MetaCyc_GJU4_536_MONOMER | -
MNXR35646_i: D-Fructose 6-phosphate:D-glyceraldehyde-3-phosphate glycolaldehyde transferase | D-xylulose 5-phosphate(2-) + D-erythrose 4-phosphate(2-) <=> D-glyceraldehyde 3-phosphate + beta-D-fructofuranose 6-phosphate(2-) | intracellular | 2.2.1.1 | G11074_03970 or MetaCyc_GJU4_798_MONOMER | -
MNXR35645_i: sedoheptulose-7-phosphate:D-glyceraldehyde-3-phosphate glyceronetransferase | D-erythrose 4-phosphate(2-) + beta-D-fructofuranose 6-phosphate(2-) <=> sedoheptulose 7-phosphate(2-) + D-glyceraldehyde 3-phosphate | intracellular | 2.2.1.2 | G11074_01600 or MetaCyc_GJU4_327_MONOMER | -
MNXR39694_i: ATP:D-fructose-6-phosphate 1-phosphotransferase | H(+) + D-fructofuranose 1,6-bisphosphate(4-) + ADP <=> ATP + beta-D-fructofuranose 6-phosphate(2-) | intracellular | 2.7.1.11 | G11074_01055 | -
MNXR35757_i: alpha-D-Glucose 6-phosphate ketol-isomerase | beta-D-fructofuranose 6-phosphate(2-) <=> alpha-D-glucose 6-phosphate(2-) | intracellular | 5.3.1.9 | G11074_01950 or MetaCyc_GJU4_399_MONOMER | -
MNXR39683_i: D-Fructose-1,6-bisphosphate 1-phosphohydrolase | H2O + D-fructofuranose 1,6-bisphosphate(4-) <=> beta-D-fructofuranose 6-phosphate(2-) + phosphate | intracellular | 3.1.3.11 | G11074_01055 | -
MNXR39702_i: ADP:D-fructose-6-phosphate 1-phosphotransferase | H(+) + AMP + D-fructofuranose 1,6-bisphosphate(4-) <=> ADP + beta-D-fructofuranose 6-phosphate(2-) | intracellular | 2.7.1.146 | G11074_01055 | -

Genes: G11074_01105, MetaCyc_GJU4_226_MONOMER, G11074_01055, G11074_01950, MetaCyc_GJU4_399_MONOMER, G11074_03970, MetaCyc_GJU4_798_MONOMER, G11074_01095, MetaCyc_GJU4_224_MONOMER, G11074_00625, MetaCyc_GJU4_125_MONOMER, G11074_00330, MetaCyc_GJU4_67_MONOMER, G11074_00960, MetaCyc_GJU4_195_MONOMER, G11074_00955, MetaCyc_GJU4_194_MONOMER, G11074_01600, MetaCyc_GJU4_327_MONOMER, MetaCyc_GJU4_536_MONOMER